# Metabolic pathways - Erythrobacter sp. KY5 (part 7 of 7)
KEGG pathway erk01100
Organism: Erythrobacter sp. KY5 (Prokaryotes > Bacteria > Alphaproteobacteria > Erythrobacter)
Genes are placed on KEGG's reference pathway by orthology. The organism may not use every step.
Only part of this genome's gene assignments is listed here.

## Further reactions
* Agmatine <=> N1-[(S)-3-amino-3-carboxypropyl]agmatine. N1-[(S)-3-amino-3-carboxypropyl]agmatine + NADP+ + H2O <=> Agmatine + L-Aspartate 4-semialdehyde + NADPH + H+ (R13291, EC 1.5.1.55). Catalysed by carboxyaminopropylagmatine dehydrogenase: CD351_08605.
* N1-[(S)-3-amino-3-carboxypropyl]agmatine <=> N1-(3-Aminopropyl)agmatine. N1-[(S)-3-amino-3-carboxypropyl]agmatine <=> N1-(3-Aminopropyl)agmatine + CO2 (R13284, EC 4.1.1.127). Catalysed by carboxyaminopropylagmatine decarboxylase: CD351_08620.
* 5-Hydroxy-N-formylkynurenine <=> 5-Hydroxykynurenine. 5-Hydroxy-N-formylkynurenine + H2O <=> 5-Hydroxykynurenine + Formate (R04911, EC 3.5.1.9). Catalysed by arylformamidase: CD351_06455; arylformamidase: kynB.
* 3,4-Dihydroxymandelaldehyde <=> 3,4-Dihydroxyphenylethyleneglycol. 3,4-Dihydroxyphenylethyleneglycol + NAD+ <=> 3,4-Dihydroxymandelaldehyde + NADH + H+ (R04880, EC 1.1.1.1). Catalysed by S-(hydroxymethyl)glutathione dehydrogenase / alcohol dehydrogenase: CD351_03950, CD351_14665.
* N-Methylhydantoin <=> N-Carbamoylsarcosine. ATP + N-Methylhydantoin + 2 H2O <=> ADP + Orthophosphate + N-Carbamoylsarcosine (R03187, EC 3.5.2.14). Catalysed by N-methylhydantoinase A: CD351_07510; N-methylhydantoinase B: CD351_07505.
* L-Glutamate 5-semialdehyde <=> L-Glutamate. L-Glutamate 5-semialdehyde + NAD+ + H2O <=> L-Glutamate + NADH + H+ (R00245, EC 1.2.1.88). Catalysed by RHH-type transcriptional regulator, proline utilization regulon repressor / proline dehydrogenase / delta 1-pyrroline-5-carboxylate dehydrogenase: CD351_03660.
* 3'-Phosphoadenylyl sulfate <=> Adenylyl sulfate. 3'-Phosphoadenylyl sulfate + H2O <=> Adenylyl sulfate + Orthophosphate (R00508, EC 3.1.3.7). Catalysed by 3'(2'), 5'-bisphosphate nucleotidase: CD351_01480.
* Raffinose <=> Sucrose. Raffinose + H2O <=> D-Galactose + Sucrose (R01103, EC 3.2.1.22). Catalysed by alpha-galactosidase: CD351_13495.
* Melibiose <=> D-Glucose. Melibiose + H2O <=> D-Galactose + D-Glucose (R01101, EC 3.2.1.22). Catalysed by alpha-galactosidase: CD351_13495.
* D-Gal alpha 1->6D-Gal alpha 1->6D-Glucose <=> D-Galactose. D-Gal alpha 1->6D-Gal alpha 1->6D-Glucose + H2O <=> D-Galactose + Melibiose (R05549, EC 3.2.1.22). Catalysed by alpha-galactosidase: CD351_13495.
* Raffinose <=> Stachyose. Stachyose + H2O <=> Raffinose + D-Galactose (R03634, EC 3.2.1.22). Catalysed by alpha-galactosidase: CD351_13495.
* sn-Glycerol 3-phosphate <=> Glycerone phosphate. sn-Glycerol 3-phosphate + NAD+ <=> Glycerone phosphate + NADH + H+ (R00842, EC 1.1.1.94). Catalysed by glycerol-3-phosphate dehydrogenase (NAD(P)+): CD351_13135.
* sn-Glycerol 3-phosphate <=> Glycerone phosphate. sn-Glycerol 3-phosphate + NADP+ <=> Glycerone phosphate + NADPH + H+ (R00844, EC 1.1.1.94). Catalysed by glycerol-3-phosphate dehydrogenase (NAD(P)+): CD351_13135.
* sn-Glycerol 3-phosphate <=> Glycerol. ATP + Glycerol <=> ADP + sn-Glycerol 3-phosphate (R00847, EC 2.7.1.30). Catalysed by glycerol kinase: glpK (CD351_05140).
* sn-Glycerol 3-phosphate <=> 1-Acyl-sn-glycerol 3-phosphate. Acyl phosphate + sn-Glycerol 3-phosphate <=> 1-Acyl-sn-glycerol 3-phosphate + Orthophosphate (R12241, EC 2.3.1.275). Catalysed by acyl phosphate:glycerol-3-phosphate acyltransferase: plsY (CD351_08665).
* 1-Organyl-2-lyso-sn-glycero-3-phosphocholine <=> 1-Radyl-2-acyl-sn-glycero-3-phosphocholine. 1-Radyl-2-acyl-sn-glycero-3-phosphocholine + H2O <=> 1-Organyl-2-lyso-sn-glycero-3-phosphocholine + Carboxylate (R07387, EC 3.1.1.4). Catalysed by TAG lipase / steryl ester hydrolase / phospholipase A2 / LPA acyltransferase: CD351_09665.
* cis-4-Hydroxy-D-proline <=> 1-Pyrroline-4-hydroxy-2-carboxylate. cis-4-Hydroxy-D-proline + Oxygen <=> 1-Pyrroline-4-hydroxy-2-carboxylate + Hydrogen peroxide (R04221, EC 1.4.3.3). Catalysed by D-amino-acid oxidase: CD351_04660.
* Phytic acid <=> D-myo-Inositol 1,2,4,5,6-pentakisphosphate. Phytic acid + H2O <=> D-myo-Inositol 1,2,4,5,6-pentakisphosphate + Orthophosphate (R03371, EC 3.1.3.8). Catalysed by 3-phytase: CD351_04525.
* Lactosylceramide <=> Globotriaosylceramide. H2O + Globotriaosylceramide <=> D-Galactose + Lactosylceramide (R05961, EC 3.2.1.22). Catalysed by alpha-galactosidase: CD351_13495.
* CDP-diacylglycerol <=> Phosphatidylglycerophosphate. CDP-diacylglycerol + sn-Glycerol 3-phosphate <=> CMP + Phosphatidylglycerophosphate (R01801, EC 2.7.8.5). Catalysed by CDP-diacylglycerol---glycerol-3-phosphate 3-phosphatidyltransferase: pgsA (CD351_08040).
* Cardiolipin <=> Phosphatidylglycerol. 2 Phosphatidylglycerol <=> Cardiolipin + Glycerol (R07390, EC 2.7.8.-). Catalysed by cardiolipin synthase A/B: CD351_00385.
* D-Glucose 6-phosphate <=> D-Glucose. ATP + D-Glucose <=> ADP + D-Glucose 6-phosphate (R00299, EC 2.7.1.2). Catalysed by glucokinase: CD351_05190.
* D-Glucose 6-phosphate <=> D-Fructose 6-phosphate (R00771, EC 5.3.1.9). Catalysed by glucose-6-phosphate isomerase: CD351_08705.
* D-Ornithine <=> 5-Amino-2-oxopentanoic acid. D-Ornithine + H2O + Oxygen <=> 5-Amino-2-oxopentanoic acid + Ammonia + Hydrogen peroxide (R02457, EC 1.4.3.3). Catalysed by D-amino-acid oxidase: CD351_04660.
* Lactosylceramide <=> Lactosylceramide sulfate. Lactosylceramide sulfate + H2O <=> Lactosylceramide + Sulfate (R12961, EC 3.1.6.8). Catalysed by arylsulfatase A: CD351_04855.
* Glutathione <=> Cys-Gly. Glutathione + H2O <=> Cys-Gly + L-Glutamate (R00494, EC 3.4.19.13). Catalysed by gamma-glutamyltranspeptidase / glutathione hydrolase: ggt (CD351_02270), ggt (CD351_06290).
* Cys-Gly <=> Glycine + L-Cysteine. Cys-Gly + H2O <=> L-Cysteine + Glycine (R00899, EC 3.4.11.1, 3.4.11.2). Catalysed by leucyl aminopeptidase: CD351_05995, CD351_12760; aminopeptidase N: CD351_01520.
* Glutathione <=> (5-L-Glutamyl)-L-amino acid. Glutathione + L-Amino acid <=> Cys-Gly + (5-L-Glutamyl)-L-amino acid (R01262, EC 2.3.2.2). Catalysed by gamma-glutamyltranspeptidase / glutathione hydrolase: ggt.
* Glutathione <=> R-S-Glutathione. RX + Glutathione <=> Halide + R-S-Glutathione (R03522, EC 2.5.1.18). Catalysed by glutathione S-transferase: CD351_00075, CD351_01895, CD351_03685, CD351_04020, CD351_10955, CD351_11175, CD351_11220, CD351_12215, CD351_12580.
* R-S-Glutathione <=> R-S-Cysteinylglycine. R-S-Glutathione + H2O <=> R-S-Cysteinylglycine + L-Glutamate (R03916, EC 2.3.2.2). Catalysed by gamma-glutamyltranspeptidase / glutathione hydrolase: ggt.
* R-S-Cysteinylglycine <=> S-Substituted L-cysteine. R-S-Cysteinylglycine + H2O <=> S-Substituted L-cysteine + Glycine (R04951, EC 3.4.11.1, 3.4.11.2). Catalysed by leucyl aminopeptidase: CD351_05995, CD351_12760; aminopeptidase N: CD351_01520.
* Glutathione disulfide <=> Glutathione. 2 Glutathione + NADP+ <=> Glutathione disulfide + NADPH + H+ (R00115, EC 1.8.1.7). Catalysed by glutathione reductase (NADPH): CD351_08725.
* Glutathione disulfide <=> Glutathione. Hydrogen peroxide + 2 Glutathione <=> Glutathione disulfide + 2 H2O (R00274, EC 1.11.1.9). Catalysed by glutathione peroxidase: CD351_10885.
* Glutathione disulfide <=> Glutathione. 2 Glutathione + ROOH <=> Glutathione disulfide + H2O + ROH (R12578, EC 1.11.1.27). Catalysed by glutaredoxin/glutathione-dependent peroxiredoxin: CD351_08870.
* Nitroalkane <=> Nitrite. Ethylnitronate + Oxygen + Reduced FMN <=> Acetaldehyde + Nitrite + FMN + H2O (R00025, EC 1.13.12.16). Catalysed by nitronate monooxygenase: CD351_03015, CD351_09350.
* Peptide <=> L-Proline. Peptide + H2O <=> L-Proline + Peptide (R00135, EC 3.4.11.5). Catalysed by proline iminopeptidase: pip (CD351_10405).
* 4-Hydroxy-2-oxoglutarate <=> Glyoxylate. 4-Hydroxy-2-oxoglutarate <=> Pyruvate + Glyoxylate (R00470, EC 4.1.3.42). Catalysed by 2-dehydro-3-deoxyphosphogluconate aldolase / (4S)-4-hydroxy-2-oxoglutarate aldolase: CD351_14975.
* L-Asparagine <=> L-Aspartate. L-Asparagine + H2O <=> L-Aspartate + Ammonia (R00485, EC 3.5.1.1). Catalysed by L-asparaginase: CD351_06530; L-asparaginase / beta-aspartyl-peptidase: CD351_15395.
* Nitrile <=> Ammonia. Nitrile + 2 H2O <=> Carboxylate + Ammonia (R00540, EC 3.5.5.1). Catalysed by nitrilase: CD351_11340.
* L-Asparagine <=> L-Aspartate. ATP + L-Aspartate + L-Glutamine + H2O <=> AMP + Diphosphate + L-Asparagine + L-Glutamate (R00578, EC 6.3.5.4). Catalysed by asparagine synthase (glutamine-hydrolysing): CD351_00590, CD351_10695.
* ITP <=> IMP. ITP + H2O <=> IMP + Diphosphate (R00720, EC 3.6.1.66). Catalysed by XTP/dITP diphosphohydrolase: rdgB; nucleoside triphosphate diphosphatase: CD351_10160.
* ITP <=> IDP. ATP + IDP <=> ADP + ITP (R00722, EC 2.7.4.6). Catalysed by nucleoside-diphosphate kinase: CD351_12740.
* Ethanol <=> Acetaldehyde. Ethanol + NAD+ <=> Acetaldehyde + NADH + H+ (R00754, EC 1.1.1.1). Catalysed by S-(hydroxymethyl)glutathione dehydrogenase / alcohol dehydrogenase: CD351_03950, CD351_14665.
* Dolichyl phosphate D-mannose <=> GDP-mannose + Dolichyl phosphate. GDP-mannose + Dolichyl phosphate <=> GDP + Dolichyl phosphate D-mannose (R01009, EC 2.4.1.83). Catalysed by dolichol-phosphate mannosyltransferase: CD351_12160.
* ADP-ribose <=> D-Ribose 5-phosphate. ADP-ribose + H2O <=> AMP + D-Ribose 5-phosphate (R01054, EC 3.6.1.13, 3.6.1.-). Catalysed by ADP-ribose diphosphatase: CD351_12845.
* Butanal <=> Butanoyl-CoA. Butanal + CoA + NAD+ <=> Butanoyl-CoA + NADH + H+ (R01172, EC 1.2.1.10). Catalysed by acetaldehyde dehydrogenase: CD351_08250.
* Acyl-[acyl-carrier protein] <=> trans-2,3-Dehydroacyl-[acyl-carrier protein]. Acyl-[acyl-carrier protein] + NADP+ <=> trans-2,3-Dehydroacyl-[acyl-carrier protein] + NADPH + H+ (R01404, EC 1.3.1.10). Catalysed by enoyl-[acyl-carrier protein] reductase I: CD351_01720, CD351_10610.
* D-Xylose <=> D-Xylulose (R01432, EC 5.3.1.5). Catalysed by xylose isomerase: xylA.
* Cob(I)alamin <=> Cobamide coenzyme. ATP + Cob(I)alamin <=> Triphosphate + Cobamide coenzyme (R01492, EC 2.5.1.17). Catalysed by cob(I)alamin adenosyltransferase: CD351_01100.
* Deoxycytidine <=> dCMP. dCMP + H2O <=> Deoxycytidine + Orthophosphate (R01664, EC 3.1.3.5). Catalysed by 5'/3'-nucleotidase: CD351_05225.
* Pyridoxal <=> Pyridoxamine. Pyridoxamine + H2O + Oxygen <=> Pyridoxal + Ammonia + Hydrogen peroxide (R01710, EC 1.4.3.5). Catalysed by pyridoxamine 5'-phosphate oxidase: pdxH, CD351_07440.
* Pyridoxal <=> Pyridoxine. Pyridoxine + Oxygen <=> Pyridoxal + Hydrogen peroxide (R01711, EC 1.4.3.5). Catalysed by pyridoxamine 5'-phosphate oxidase: pdxH, CD351_07440.
* (R)-S-Lactoylglutathione <=> (R)-Lactate. (R)-S-Lactoylglutathione + H2O <=> Glutathione + (R)-Lactate (R01736, EC 3.1.2.6). Catalysed by hydroxyacylglutathione hydrolase: gloB (CD351_11410), CD351_12490.
* O-Acetyl-L-homoserine <=> L-Homoserine. Acetyl-CoA + L-Homoserine <=> CoA + O-Acetyl-L-homoserine (R01776, EC 2.3.1.31). Catalysed by homoserine O-acetyltransferase/O-succinyltransferase: CD351_04000.
* Arachidonate <=> Phosphatidylcholine. Phosphatidylcholine + H2O <=> 1-Acyl-sn-glycero-3-phosphocholine + Arachidonate (R01317, EC 3.1.1.4). Catalysed by TAG lipase / steryl ester hydrolase / phospholipase A2 / LPA acyltransferase: CD351_09665.
* Nicotinamide-beta-riboside <=> Nicotinamide D-ribonucleotide. Nicotinamide D-ribonucleotide + H2O <=> Nicotinamide-beta-riboside + Orthophosphate (R02323, EC 3.1.3.5). Catalysed by 5'/3'-nucleotidase: CD351_05225.
* Nicotinamide D-ribonucleotide <=> NAD+. NAD+ + H2O <=> AMP + Nicotinamide D-ribonucleotide (R00103, EC 3.6.1.22, 3.6.1.9). Catalysed by NAD+ diphosphatase: CD351_12420; nucleoside triphosphate diphosphatase: CD351_10160.
* Nicotinamide D-ribonucleotide <=> NAD+. ATP + Nicotinamide D-ribonucleotide <=> Diphosphate + NAD+ (R00137, EC 2.7.7.18). Catalysed by nicotinate-nucleotide adenylyltransferase: CD351_01855.
* Nicotinamide D-ribonucleotide <=> Nicotinate D-ribonucleotide. Nicotinamide D-ribonucleotide + H2O <=> Nicotinate D-ribonucleotide + Ammonia (R02322, EC 3.5.1.42). Catalysed by nicotinamide-nucleotide amidase: CD351_10210, CD351_11075.
* Deoxycytidine <=> Deoxyuridine. Deoxycytidine + H2O <=> Deoxyuridine + Ammonia (R02485, EC 3.5.4.5). Catalysed by cytidine deaminase: CD351_00365.
* Deoxyuridine <=> dUMP. ATP + Deoxyuridine <=> ADP + dUMP (R02099, EC 2.7.1.21). Catalysed by thymidine kinase: CD351_13520.
* Deoxyuridine <=> dUMP. dUMP + H2O <=> Deoxyuridine + Orthophosphate (R02102, EC 3.1.3.5). Catalysed by 5'/3'-nucleotidase: CD351_05225.
* (R)-S-Lactoylglutathione <=> Methylglyoxal. (R)-S-Lactoylglutathione <=> Glutathione + Methylglyoxal (R02530, EC 4.4.1.5). Catalysed by lactoylglutathione lyase: CD351_05560.
* beta-D-Fructose 6-phosphate <=> alpha-D-Glucose 6-phosphate. alpha-D-Glucose 6-phosphate <=> beta-D-Fructose 6-phosphate (R02740, EC 5.3.1.9). Catalysed by glucose-6-phosphate isomerase: CD351_08705.
* 3-Oxoacyl-[acyl-carrier protein] <=> (3R)-3-Hydroxyacyl-[acyl-carrier protein]. (3R)-3-Hydroxyacyl-[acyl-carrier protein] + NADP+ <=> 3-Oxoacyl-[acyl-carrier protein] + NADPH + H+ (R02767, EC 1.1.1.100). Catalysed by 3-oxoacyl-[acyl-carrier protein] reductase: CD351_11040, CD351_11190, CD351_12590, CD351_13795.
* (3R)-3-Hydroxyacyl-[acyl-carrier protein] <=> trans-2,3-Dehydroacyl-[acyl-carrier protein]. (3R)-3-Hydroxyacyl-[acyl-carrier protein] <=> trans-2,3-Dehydroacyl-[acyl-carrier protein] + H2O (R10208, EC 4.2.1.59). Catalysed by 3-hydroxyacyl-[acyl-carrier protein] dehydratase / trans-2-decenoyl-[acyl-carrier protein] isomerase: CD351_10620; 3-hydroxyacyl-[acyl-carrier-protein] dehydratase: fabZ.
* UDP-N-acetylmuramoyl-L-alanine <=> UDP-N-acetylmuramoyl-L-alanyl-D-glutamate. ATP + UDP-N-acetylmuramoyl-L-alanine + D-Glutamate <=> ADP + Orthophosphate + UDP-N-acetylmuramoyl-L-alanyl-D-glutamate (R02783, EC 6.3.2.9). Catalysed by UDP-N-acetylmuramoylalanine--D-glutamate ligase: murD (CD351_06115).
* UDP-N-acetylmuramoyl-L-alanyl-gamma-D-glutamyl-L-lysine <=> UDPMurNAc(oyl-L-Ala-D-gamma-Glu-L-Lys-D-Ala-D-Ala). ATP + UDP-N-acetylmuramoyl-L-alanyl-gamma-D-glutamyl-L-lysine + D-Alanyl-D-alanine <=> ADP + Orthophosphate + UDPMurNAc(oyl-L-Ala-D-gamma-Glu-L-Lys-D-Ala-D-Ala) (R04573, EC 6.3.2.10). Catalysed by UDP-N-acetylmuramoyl-tripeptide--D-alanyl-D-alanine ligase: CD351_06105.
* UDPMurNAc(oyl-L-Ala-D-gamma-Glu-L-Lys-D-Ala-D-Ala) <=> MurAc(oyl-L-Ala-D-gamma-Glu-L-Lys-D-Ala-D-Ala)-diphospho-undecaprenol. UDPMurNAc(oyl-L-Ala-D-gamma-Glu-L-Lys-D-Ala-D-Ala) + di-trans,poly-cis-Undecaprenyl phosphate <=> UMP + MurAc(oyl-L-Ala-D-gamma-Glu-L-Lys-D-Ala-D-Ala)-diphospho-undecaprenol (R05629, EC 2.7.8.13). Catalysed by phospho-N-acetylmuramoyl-pentapeptide-transferase: CD351_06110.
* MurAc(oyl-L-Ala-D-gamma-Glu-L-Lys-D-Ala-D-Ala)-diphospho-undecaprenol <=> Undecaprenyl-diphospho-N-acetylmuramoyl-(N-acetylglucosamine)-L-alanyl-gamma-D-glutamyl-L-lysyl-D-alanyl-D-alanine. MurAc(oyl-L-Ala-D-gamma-Glu-L-Lys-D-Ala-D-Ala)-diphospho-undecaprenol + UDP-N-acetyl-alpha-D-glucosamine <=> Undecaprenyl-diphospho-N-acetylmuramoyl-(N-acetylglucosamine)-L-alanyl-gamma-D-glutamyl-L-lysyl-D-alanyl-D-alanine + UDP (R05662, EC 2.4.1.227). Catalysed by UDP-N-acetylglucosamine--N-acetylmuramyl-(pentapeptide) pyrophosphoryl-undecaprenol N-acetylglucosamine transferase: murG.
* XTP <=> Xanthosine 5'-phosphate. XTP + H2O <=> Xanthosine 5'-phosphate + Diphosphate (R02720, EC 3.6.1.66). Catalysed by XTP/dITP diphosphohydrolase: rdgB.
* Pantetheine <=> Pantetheine 4'-phosphate. ATP + Pantetheine <=> ADP + Pantetheine 4'-phosphate (R02971, EC 2.7.1.33). Catalysed by type III pantothenate kinase: CD351_10495.
* Reduced coenzyme F420 <=> Coenzyme F420. Coenzyme F420 + Hydrogen <=> Reduced coenzyme F420 (R03025, EC 1.12.98.1). Catalysed by coenzyme F420 hydrogenase subunit beta: CD351_00550.
* UDP-N-acetylmuramoyl-L-alanine <=> UDP-N-acetylmuramate. ATP + UDP-N-acetylmuramate + L-Alanine <=> ADP + Orthophosphate + UDP-N-acetylmuramoyl-L-alanine (R03193, EC 6.3.2.8). Catalysed by UDP-N-acetylmuramate--alanine ligase: CD351_06130, CD351_11210.
* 3'-AMP <=> Adenosine. 3'-AMP + H2O <=> Adenosine + Orthophosphate (R01562, EC 3.1.3.6). Catalysed by 5'/3'-nucleotidase: CD351_05225.
* 3'-UMP <=> Uridine. 3'-UMP + H2O <=> Uridine + Orthophosphate (R01877, EC 3.1.3.6). Catalysed by 5'/3'-nucleotidase: CD351_05225.
* Carbamate <=> Carbamoyl phosphate. ATP + Carbamate <=> ADP + Carbamoyl phosphate (R01395, EC 6.3.5.5). Catalysed by carbamoyl-phosphate synthase large subunit: CD351_01775, CD351_09605; carbamoyl-phosphate synthase small subunit: CD351_09585.
* D-Allose 6-phosphate <=> D-Allulose 6-phosphate (R09030, EC 5.3.1.6). Catalysed by ribose 5-phosphate isomerase B: CD351_09550.
* L-Selenocysteine <=> L-Alanine + Hydrogen selenide. L-Selenocysteine + Reduced acceptor <=> Hydrogen selenide + L-Alanine + Acceptor (R03599, EC 4.4.1.16). Catalysed by cysteine desulfurase / selenocysteine lyase: CD351_02340.
* Linoleate <=> Phosphatidylcholine. Phosphatidylcholine + H2O <=> 1-Acyl-sn-glycero-3-phosphocholine + Linoleate (R07064, EC 3.1.1.4). Catalysed by TAG lipase / steryl ester hydrolase / phospholipase A2 / LPA acyltransferase: CD351_09665.
* Phylloquinone <=> Phylloquinol. Phylloquinone + NADH + H+ <=> Phylloquinol + NAD+ (R03816, EC 1.6.5.2). Catalysed by NAD(P)H dehydrogenase (quinone): CD351_09520.
* Glutaminyl-tRNA <=> L-Glutamyl-tRNA(Gln). Glutaminyl-tRNA + L-Glutamate + Orthophosphate + ADP <=> L-Glutamyl-tRNA(Gln) + L-Glutamine + ATP + H2O (R03905, EC 6.3.5.7). Catalysed by aspartyl-tRNA(Asn)/glutamyl-tRNA(Gln) amidotransferase subunit A: CD351_05680; aspartyl-tRNA(Asn)/glutamyl-tRNA(Gln) amidotransferase subunit B: CD351_05690; aspartyl-tRNA(Asn)/glutamyl-tRNA(Gln) amidotransferase subunit C: CD351_05675.
* 3'-CMP <=> Cytidine. 3'-CMP + H2O <=> Cytidine + Orthophosphate (R02370, EC 3.1.3.6). Catalysed by 5'/3'-nucleotidase: CD351_05225.
* 3-Hydroxyisovaleryl-CoA <=> 3-Methylcrotonyl-CoA. 3-Hydroxyisovaleryl-CoA <=> 3-Methylcrotonyl-CoA + H2O (R04137, EC 4.2.1.17). Catalysed by enoyl-CoA hydratase: CD351_15020.
* alpha-D-Galactosyl-(1->4)-beta-D-galactosyl-(1->4)-beta-D-glucosyl-(1<->1)-ceramide <=> Lactosylceramide. alpha-D-Galactosyl-(1->4)-beta-D-galactosyl-(1->4)-beta-D-glucosyl-(1<->1)-ceramide + H2O <=> D-Galactose + Lactosylceramide (R03618, EC 3.2.1.22). Catalysed by alpha-galactosidase: CD351_13495.
* (2S,3S)-3-Hydroxy-2-methylbutanoyl-CoA <=> 2-Methylbut-2-enoyl-CoA. (2S,3S)-3-Hydroxy-2-methylbutanoyl-CoA <=> 2-Methylbut-2-enoyl-CoA + H2O (R04204, EC 4.2.1.17). Catalysed by enoyl-CoA hydratase: CD351_15020.
* 2-Methylbut-2-enoyl-CoA <=> (S)-2-Methylbutanoyl-CoA. (S)-2-Methylbutanoyl-CoA + Acceptor <=> 2-Methylbut-2-enoyl-CoA + Reduced acceptor (R03172, EC 1.3.8.7). Catalysed by acyl-CoA dehydrogenase: CD351_03700, CD351_08160, CD351_10315, CD351_13800, CD351_14200, CD351_14645, CD351_14660.
* Phenylpropanoate <=> cis-3-(Carboxy-ethyl)-3,5-cyclo-hexadiene-1,2-diol. Phenylpropanoate + Oxygen + NADH + H+ <=> cis-3-(Carboxy-ethyl)-3,5-cyclo-hexadiene-1,2-diol + NAD+ (R06782, EC 1.14.12.19). Catalysed by 3-phenylpropionate/trans-cinnamate dioxygenase ferredoxin reductase component: CD351_02725, CD351_08260.
* L-Selenocystathionine <=> Selenohomocysteine. L-Selenocystathionine + H2O <=> Selenohomocysteine + Ammonia + Pyruvate (R04941, EC 4.4.1.13). Catalysed by cysteine-S-conjugate beta-lyase: metC.
* Selenohomocysteine <=> L-Selenomethionine. Selenohomocysteine + 5-Methyltetrahydropteroyltri-L-glutamate <=> L-Selenomethionine + Tetrahydropteroyltri-L-glutamate (R09365, EC 2.1.1.13). Catalysed by 5-methyltetrahydrofolate--homocysteine methyltransferase: metH, CD351_15110.
* L-Selenomethionine <=> Methaneselenol. L-Selenomethionine + H2O <=> Methaneselenol + Ammonia + 2-Oxobutanoate (R04770, EC 4.4.1.11). Catalysed by methionine-gamma-lyase: CD351_14530.
* L-Selenomethionine <=> Selenomethionyl-tRNA(Met). ATP + L-Selenomethionine + tRNA(Met) <=> AMP + Diphosphate + Selenomethionyl-tRNA(Met) (R04773, EC 6.1.1.10). Catalysed by methionyl-tRNA synthetase: CD351_10140.
* Guanosine 3'-phosphate <=> Guanosine. Guanosine 3'-phosphate + H2O <=> Guanosine + Orthophosphate (R02148, EC 3.1.3.6). Catalysed by 5'/3'-nucleotidase: CD351_05225.
* trans-3-Chloroallyl aldehyde <=> trans-3-Chloro-2-propene-1-ol. trans-3-Chloro-2-propene-1-ol + NAD+ <=> trans-3-Chloroallyl aldehyde + NADH + H+ (R05233, EC 1.1.1.1). Catalysed by S-(hydroxymethyl)glutathione dehydrogenase / alcohol dehydrogenase: CD351_03950, CD351_14665.
* trans-3-Chloro-2-propene-1-ol <=> trans-1,3-Dichloropropene. trans-1,3-Dichloropropene + H2O <=> trans-3-Chloro-2-propene-1-ol + Hydrochloric acid (R05367, EC 3.8.1.5). Catalysed by haloalkane dehalogenase: CD351_10325.
* cis-3-Chloroallyl aldehyde <=> cis-3-Chloro-2-propene-1-ol. cis-3-Chloro-2-propene-1-ol + NAD+ <=> cis-3-Chloroallyl aldehyde + NADH + H+ (R05234, EC 1.1.1.1). Catalysed by S-(hydroxymethyl)glutathione dehydrogenase / alcohol dehydrogenase: CD351_03950, CD351_14665.
* cis-3-Chloro-2-propene-1-ol <=> cis-1,3-Dichloropropene. cis-1,3-Dichloropropene + H2O <=> cis-3-Chloro-2-propene-1-ol + Hydrochloric acid (R05368, EC 3.8.1.5). Catalysed by haloalkane dehalogenase: CD351_10325.
* 2-Chloroethanol <=> 1,2-Dichloroethane. 1,2-Dichloroethane + H2O <=> 2-Chloroethanol + Hydrochloric acid (R05284, EC 3.8.1.5). Catalysed by haloalkane dehalogenase: CD351_10325.
* Chloroacetic acid <=> Glycolate. Chloroacetic acid + H2O <=> Glycolate + Hydrochloric acid (R05287, EC 3.8.1.2). Catalysed by 2-haloacid dehalogenase: CD351_00330.
* cis-2-Chloro-4-carboxymethylenebut-2-en-1,4-olide <=> 2-Chloromaleylacetate. cis-2-Chloro-4-carboxymethylenebut-2-en-1,4-olide + H2O <=> 2-Chloromaleylacetate (R05511, EC 3.1.1.45). Catalysed by carboxymethylenebutenolidase: CD351_00725, CD351_02070.
* L-Allothreonine <=> Glycine. L-Allothreonine <=> Glycine + Acetaldehyde (R06171, EC 4.1.2.48). Catalysed by threonine aldolase: CD351_01535.
* 1-(1-Alkenyl)-sn-glycero-3-phosphoethanolamine <=> O-1-Alk-1-enyl-2-acyl-sn-glycero-3-phosphoethanolamine. O-1-Alk-1-enyl-2-acyl-sn-glycero-3-phosphoethanolamine + H2O <=> 1-(1-Alkenyl)-sn-glycero-3-phosphoethanolamine + Carboxylate (R07379, EC 3.1.1.4). Catalysed by TAG lipase / steryl ester hydrolase / phospholipase A2 / LPA acyltransferase: CD351_09665.
* 4-Fluoromuconolactone <=> 2-Maleylacetate. 4-Fluoromuconolactone + H2O <=> 2-Maleylacetate + Hydrofluoric acid (R08121, EC 3.1.1.45). Catalysed by carboxymethylenebutenolidase: CD351_00725, CD351_02070.
* Chlorophyll b <=> Chlorophyllide b. Chlorophyllide b + Phytyl diphosphate <=> Chlorophyll b + Diphosphate (R09067, EC 2.5.1.62). Catalysed by chlorophyll/bacteriochlorophyll a synthase: CD351_13930.
* Linamarin <=> Acetone cyanohydrin. Linamarin + H2O <=> Acetone cyanohydrin + beta-D-Glucose (R10040, EC 3.2.1.21). Catalysed by beta-glucosidase: CD351_04840, CD351_08320, CD351_14270.
* (S)-2-Aminobutanoate <=> 2-Oxobutanoate. (S)-2-Aminobutanoate + 2-Oxoglutarate <=> 2-Oxobutanoate + L-Glutamate (R10991, EC 2.6.1.42). Catalysed by branched-chain amino acid aminotransferase: CD351_10110, CD351_12205.
* (S)-2-Aminobutanoate <=> gamma-L-Glutamyl-L-2-aminobutyrate. ATP + L-Glutamate + (S)-2-Aminobutanoate <=> ADP + Orthophosphate + gamma-L-Glutamyl-L-2-aminobutyrate (R10993, EC 6.3.2.2). Catalysed by glutamate---cysteine ligase: CD351_07365.
* gamma-L-Glutamyl-L-2-aminobutyrate <=> Ophthalmate. ATP + gamma-L-Glutamyl-L-2-aminobutyrate + Glycine <=> ADP + Orthophosphate + Ophthalmate (R10994, EC 6.3.2.3). Catalysed by glutathione synthase: CD351_09950.
* Acyl-[acyl-carrier protein] <=> Acyl phosphate. Acyl-[acyl-carrier protein] + Orthophosphate <=> Acyl phosphate + Acyl-carrier protein (R12240, EC 2.3.1.274). Catalysed by phosphate acyltransferase: CD351_12475.
* Daidzin <=> Daidzein. Daidzin + H2O <=> Daidzein + beta-D-Glucose (R13051, EC 3.2.1.21). Catalysed by beta-glucosidase: CD351_04840, CD351_08320, CD351_14270.
* Acyl-[acyl-carrier protein] + Malonyl-[acyl-carrier protein] <=> 3-Oxoacyl-[acyl-carrier protein] + CO2 + Acyl-carrier protein (R02768, EC 2.3.1.179, 2.3.1.41). Catalysed by 3-oxoacyl-[acyl-carrier-protein] synthase I: CD351_10615; 3-oxoacyl-[acyl-carrier-protein] synthase II: fabF.
* 1,3,4,6-Tetrachloro-1,4-cyclohexadiene + H2O <=> 2,4,5-Trichloro-2,5-cyclohexadiene-1-ol + Hydrochloric acid (R05369, EC 3.8.1.5). Catalysed by haloalkane dehalogenase: CD351_10325.
* 2,4,5-Trichloro-2,5-cyclohexadiene-1-ol + H2O <=> 2,5-Dichloro-2,5-cyclohexadiene-1,4-diol + Hydrochloric acid (R05370, EC 3.8.1.5). Catalysed by haloalkane dehalogenase: CD351_10325.

## Other genes on the map
* ccoN (CD351_04960): cytochrome-c oxidase, cbb3-type subunit I [K00404; EC 7.1.1.9]
* ccoO (CD351_04965): cytochrome-c oxidase, cbb3-type subunit II [K00405]
* ccoP (CD351_04975): cytochrome-c oxidase, cbb3-type subunit III [K00406]
* CD351_04970: CcoQ/FixQ family Cbb3-type cytochrome c oxidase assembly chaperone [K00407]
* petA (CD351_01510): ubiquinol-cytochrome c reductase iron-sulfur subunit [K00411; EC 7.1.1.8]
* CD351_01505: cytochrome b [K00412]
* CD351_01500: cytochrome c1 [K00413]
* CD351_14410: hypothetical protein [K01822; EC 5.3.3.1]
* CD351_12640: F0F1 ATP synthase subunit alpha [K02111; EC 7.1.2.2, 7.2.2.1]
* atpD (CD351_12650): F0F1 ATP synthase subunit beta [K02112; EC 7.1.2.2, 7.2.2.1]
* atpC (CD351_12660): F-type H+-transporting ATPase subunit epsilon [K02114]
* ctaD (CD351_07180): cytochrome c oxidase subunit I [K02274; EC 7.1.1.9]
* coxB (CD351_07175): cytochrome c oxidase subunit II [K02275; EC 7.1.1.9]
* CD351_07195: cytochrome c oxidase subunit 3 [K02276; EC 7.1.1.9]
* CD351_06095: peptidoglycan glycosyltransferase [K03587; EC 3.4.16.4]
* CD351_05475: monofunctional biosynthetic peptidoglycan transglycosylase [K03814; EC 2.4.99.28]
* CD351_07585: FAD-dependent oxidoreductase [K03885; EC 1.6.5.9]
* CD351_11465: quinol oxidase [K03885; EC 1.6.5.9]
* CD351_04030: penicillin-binding protein [K05366; EC 2.4.99.28, 3.4.16.4]
* CD351_07115: penicillin-binding protein [K05366; EC 2.4.99.28, 3.4.16.4]
* CD351_10640: penicillin-binding protein [K05366; EC 2.4.99.28, 3.4.16.4]
* mrdA (CD351_09690): penicillin-binding protein 2 [K05515; EC 3.4.16.4]
* CD351_10125: D-alanyl-D-alanine carboxypeptidase [K07258; EC 3.4.16.4]
* CD351_00615: hypothetical protein [K08738]
* CD351_14015: cytochrome c family protein [K08738]
* CD351_14075: hypothetical protein [K08738]
* CD351_15350: cytochrome c family protein [K08738]

## Modules complete in this genome
* Valine/isoleucine biosynthesis, pyruvate => valine / 2-oxobutanoate => isoleucine (M00019)
* Serine biosynthesis, glycerate-3P => serine (M00020)
* Cysteine biosynthesis, serine => cysteine (M00021)
* Shikimate pathway, phosphoenolpyruvate + erythrose-4P => chorismate (M00022)
* Tryptophan biosynthesis, chorismate => tryptophan (M00023)
* Phenylalanine biosynthesis, chorismate => phenylpyruvate => phenylalanine (M00024)
* Histidine biosynthesis, PRPP => histidine (M00026)
* Ornithine biosynthesis, glutamate => ornithine (M00028)
* De novo purine biosynthesis, PRPP + glutamine => IMP (M00048)
* Adenine ribonucleotide biosynthesis, IMP => ADP,ATP (M00049)
* Guanine ribonucleotide biosynthesis, IMP => GDP,GTP (M00050)
* Pyrimidine ribonucleotide biosynthesis, UMP => UDP/UTP,CDP/CTP (M00052)
* Cytochrome c oxidase, cbb3-type (M00156)
* Deoxyribonucleotide biosynthesis, ADP/GDP/CDP/UDP => dATP/dGTP/dCTP/dUTP (M00053)
* Tyrosine biosynthesis, chorismate => arogenate => tyrosine (M00040)
* beta-Oxidation, acyl-CoA synthesis (M00086)
* NADH:quinone oxidoreductase, prokaryotes (M00144)
* Succinate dehydrogenase, prokaryotes (M00149)
* Citrate cycle, first carbon oxidation, oxaloacetate => 2-oxoglutarate (M00010)
* Citrate cycle, second carbon oxidation, 2-oxoglutarate => oxaloacetate (M00011)
* Glyoxylate cycle (M00012)
* Glycolysis, core module involving three-carbon compounds (M00002)
* Gluconeogenesis, oxaloacetate => fructose-6P (M00003)
* PRPP biosynthesis, ribose-5P => PRPP (M00005)
* NAD biosynthesis, aspartate => quinolinate => NAD (M00115)
* Glutathione biosynthesis, glutamate => glutathione (M00118)
* Pentose phosphate pathway, non-oxidative phase, fructose-6P => ribose-5P (M00007)
* Entner-Doudoroff pathway, glucose-6P => glyceraldehyde-3P + pyruvate (M00008)
* Citrate cycle (TCA cycle, Krebs cycle) (M00009)
* Proline biosynthesis, glutamate => proline (M00015)
* Lysine biosynthesis, succinyl-DAP pathway, aspartate => lysine (M00016)
* Threonine biosynthesis, aspartate => homoserine => threonine (M00018)
* Coenzyme A biosynthesis, pantothenate => CoA (M00120)
* Lycopene biosynthesis, geranylgeranyl-PP => lycopene (M00097)
* Propanoyl-CoA metabolism, propanoyl-CoA => succinyl-CoA (M00741)
* Cytochrome bc1 complex respiratory unit (M00151)
* Cytochrome c oxidase, prokaryotes (M00155)
* Glycine cleavage system (M00621)
* Galactose degradation, Leloir pathway, galactose => alpha-D-glucose-1P (M00632)
* UDP-Gal biosynthesis, Gal => UDP-Gal (M00554)
* Isoleucine biosynthesis, threonine => 2-oxobutanoate => isoleucine (M00570)
* F-type ATPase, prokaryotes and chloroplasts (M00157)
* Leucine biosynthesis, 2-oxoisovalerate => 2-oxoisocaproate (M00432)
* Fatty acid biosynthesis, initiation (M00082)
* Fatty acid biosynthesis, elongation (M00083)
* CAM (Crassulacean acid metabolism), dark (M00168)
* Pyruvate oxidation, pyruvate => acetyl-CoA (M00307)
* Phosphatidylethanolamine (PE) biosynthesis, PA => PS => PE (M00093)
* CAM (Crassulacean acid metabolism), light (M00169)
* Arginine biosynthesis, ornithine => arginine (M00844)
* dTDP-L-Rha biosynthesis, Glc-1P => dTDP-L-Rha (M00793)
* Lipoic acid biosynthesis, plants and bacteria, octanoyl-ACP => dihydrolipoyl-E2/H (M00881)
* Molybdenum cofactor biosynthesis, GTP => molybdenum cofactor (M00880)
* Pyrimidine deoxyribonucleotide biosynthesis, UDP => dTTP (M00938)
* Proline degradation, proline => glutamate (M00970)
* UDP-GlcNAc biosynthesis, prokaryotes, Fru-6P => UDP-GlcNAc (M00909)
* Adenine ribonucleotide degradation, AMP => Urate (M00958)
* UDP-MurNAc biosynthesis, Fru-6P => UDP-MurNAc (M00995)
* Spirilloxanthin biosynthesis, bacteria, lycopene => spirilloxanthin (M01039)
* UDP-GlcA/GalA biosynthesis, UDP-Glc => UDP-GlcA => UDP-GalA (M00999)
* UDP-ManNAcA biosynthesis, UDP-GlcNAc => UDP-ManNAcA (M01014)
* Astaxanthin biosynthesis, beta-carotene => astaxanthin (M01044)
* Zeaxanthin biosynthesis, lycopene => beta-carotene => zeaxanthin (M01045)
* GDP-Man biosynthesis, Fru-6P => GDP-Man (M01000)

## Related pathways
* Glycolysis / Gluconeogenesis; Citrate cycle (TCA cycle); Pentose phosphate pathway; Pentose and glucuronate interconversions; Fructose and mannose metabolism; Galactose metabolism; Ascorbate and aldarate metabolism; Fatty acid biosynthesis; Fatty acid degradation; Steroid biosynthesis; Ubiquinone and other terpenoid-quinone biosynthesis; Oxidative phosphorylation; Arginine biosynthesis; Purine metabolism; Pyrimidine metabolism; Alanine, aspartate and glutamate metabolism; Glycine, serine and threonine metabolism; Monobactam biosynthesis; Cysteine and methionine metabolism; Valine, leucine and isoleucine degradation; Valine, leucine and isoleucine biosynthesis; Lysine biosynthesis; Lysine degradation; Penicillin and cephalosporin biosynthesis; Arginine and proline metabolism; Carbapenem biosynthesis; Histidine metabolism; Tyrosine metabolism; Phenylalanine metabolism; Chlorocyclohexane and chlorobenzene degradation; Benzoate degradation; Fluorobenzoate degradation; Tryptophan metabolism; Phenylalanine, tyrosine and tryptophan biosynthesis; Novobiocin biosynthesis; beta-Alanine metabolism; Taurine and hypotaurine metabolism; Selenocompound metabolism; Cyanoamino acid metabolism; D-Amino acid metabolism; Glutathione metabolism; Starch and sucrose metabolism; Other types of O-glycan biosynthesis; Mannose type O-glycan biosynthesis; Amino sugar and nucleotide sugar metabolism; Streptomycin biosynthesis; Polyketide sugar unit biosynthesis; Acarbose and validamycin biosynthesis; Lipopolysaccharide biosynthesis; O-Antigen nucleotide sugar biosynthesis; Exopolysaccharide biosynthesis; Peptidoglycan biosynthesis; Teichoic acid biosynthesis; Glycerolipid metabolism; Inositol phosphate metabolism; Glycerophospholipid metabolism; Ether lipid metabolism; Sphingolipid metabolism; Pyruvate metabolism; Dioxin degradation; Xylene degradation; Toluene degradation; Chloroalkane and chloroalkene degradation; Naphthalene degradation; Aminobenzoate degradation; Glyoxylate and dicarboxylate metabolism; Nitrotoluene degradation; Propanoate metabolism; Styrene degradation; Butanoate metabolism; C5-Branched dibasic acid metabolism; One carbon pool by folate; Methane metabolism; Carbon fixation by Calvin cycle; Other carbon fixation pathways; Thiamine metabolism; Riboflavin metabolism; Vitamin B6 metabolism; Nicotinate and nicotinamide metabolism; Pantothenate and CoA biosynthesis; Biotin metabolism; Lipoic acid metabolism; Folate biosynthesis; Porphyrin metabolism; Terpenoid backbone biosynthesis; Limonene degradation; Carotenoid biosynthesis; Pinene, camphor and geraniol degradation; Nitrogen metabolism; Sulfur metabolism; Caprolactam degradation; Degradation of flavonoids; Steroid degradation; Biosynthesis of various plant secondary metabolites; Biosynthesis of unsaturated fatty acids
